AGORA2 Photorhabdus luminescens NBAII H75HRPL105: Starch and sucrose metabolism
Organism: Photorhabdus luminescens NBAII H75HRPL105
11 reactions and 5 genes.
Reactions are grouped by the subsystem they have in other AGORA2 strains.

- Maltose + maltotriose → D-glucose + Maltotetraose in the cytoplasm. Amylomaltase (maltotriose) (EC 2.4.1.25), encoded by X537_RS17685.
- Maltose + Maltotetraose → D-glucose + maltopentaose in the cytoplasm. Amylomaltase (maltotetraose) (EC 2.4.1.25), encoded by X537_RS17685.
- Maltose + maltopentaose → D-glucose + Maltohexaose in the cytoplasm. Amylomaltase (maltopentaose) (EC 2.4.1.25), encoded by X537_RS17685.
- Maltose + Maltohexaose → D-glucose + maltoheptaose in the cytoplasm. Amylomaltase (maltohexaose) (EC 2.4.1.25), encoded by X537_RS17685.
- maltoheptaose + phosphate ⇌ D-Glucose 1-phosphate + Maltohexaose in the cytoplasm. Maltodextrin phosphorylase (maltoheptaose) (EC 2.4.1.1), encoded by X537_RS17690.
- maltopentaose + phosphate ⇌ D-Glucose 1-phosphate + Maltotetraose in the cytoplasm. Maltodextrin phosphorylase (maltopentaose) (EC 2.4.1.1), encoded by X537_RS17690.
- Maltohexaose + phosphate ⇌ D-Glucose 1-phosphate + maltopentaose in the cytoplasm. Maltodextrin phosphorylase (maltohexaose) (EC 2.4.1.1), encoded by X537_RS17690.
- Glycogen + phosphate → D-Glucose 1-phosphate in the cytoplasm. glycogen phosphorylase, encoded by X537_RS17690.
- H2O + Maltose 6-phosphate → D-Glucose 6-phosphate + D-glucose in the cytoplasm. maltose-6-phosphate hydrolase (EC 3.2.1.122), encoded by X537_RS01890.
- H2O + alpha,alpha-Trehalose 6-phosphate → D-Glucose 6-phosphate + D-glucose in the cytoplasm. trehalose-6-phosphate hydrolase (EC 3.2.1.93), encoded by X537_RS09735.
- H2O + UDPglucose → D-Glucose 1-phosphate + 2 H+ + UMP in the cytoplasm. UDPglucose Pyrophosphohydrolase (EC 3.6.1.45, 3.6.1.8, 3.6.1.9), encoded by X537_RS03130.

Genes: X537_RS17685, X537_RS17690, X537_RS01890, X537_RS09735, X537_RS03130